One subsystem of Lactobacillus helveticus strain D76 (Tjmoutinho/Lactobacillus), a genome-scale metabolic model of Lactobacillus helveticus: 11 reactions and 13 genes.
The model file names no subsystems; reactions are grouped by the subsystem or pathway that their identifiers have in BiGG, VMH, KEGG or MetaCyc, so a group may be only a fragment of its pathway.

1. acetyl-CoA:L-serine O-acetyltransferase, EC 2.3.1.30
   Acetyl-CoA + L-Serine -> CoA + O-Acetyl-L-serine  (cytosol)
   Genes: 1587__SBML_DOT*SBML_DOT__peg_._1797

2. O3-acetyl-L-serine:hydrogen-sulfide 2-amino-2-carboxyethyltransferase, EC 2.5.1.47, 2.5.1.65
   H2S + O-Acetyl-L-serine -> Acetate + L-Cysteine  (cytosol)
   Genes: 1587__SBML_DOT*SBML_DOT__peg_._683

3. L-Cysteine hydrogen-sulfide-lyase (deaminating; pyruvate-forming), EC 4.1.99.1, 4.4.1.1, 4.4.1.28
   H2O + L-Cysteine -> NH3 + Pyruvate + H+ + H2S  (cytosol)
   Genes: 1587__SBML_DOT*SBML_DOT__peg_._1796

4. Methylthioadenosine methylthioribohydrolase, EC 3.2.2.16, 3.2.2.9
   H2O + 5-Methylthioadenosine <-> Adenine + 5-Methylthio-D-ribose  (cytosol)
   Genes: 1587__SBML_DOT*SBML_DOT__peg_._177 and 1587__SBML_DOT*SBML_DOT__peg_._177

5. S-Adenosyl-L-homocysteine homocysteinylribohydrolase, EC 3.2.2.9
   H2O + S-Adenosyl-homocysteine <-> Adenine + S-Ribosylhomocysteine  (cytosol)
   Genes: 1587__SBML_DOT*SBML_DOT__peg_._177 and 1587__SBML_DOT*SBML_DOT__peg_._177

6. 5-Methyltetrahydropteroyltri-L-glutamate:L-homocysteine S-methyltransferase, EC 2.1.1.14
   Homocysteine + 5-Methyltetrahydropteroyltri-L-glutamate <-> L-Methionine + Tetrahydropteroyltri-L-glutamate  (cytosol)
   Genes: 1587__SBML_DOT*SBML_DOT__peg_._1789

7. ATP:L-methionine S-adenosyltransferase, EC 2.5.1.6
   H2O + ATP + L-Methionine -> Phosphate + PPi + S-Adenosyl-L-methionine + H+  (cytosol)
   Genes: 1587__SBML_DOT*SBML_DOT__peg_._1098

8. S-Adenosyl-L-methionine:L-homocysteine S-methyltransferase, EC 2.1.1.10
   S-Adenosyl-L-methionine + Homocysteine -> S-Adenosyl-homocysteine + L-Methionine + H+  (cytosol)
   Genes: 1587__SBML_DOT*SBML_DOT__peg_._498

9. 2-keto-4-methylthiobutyrate transamination, EC 2.6.1.5, 2.6.1.57
   L-Glutamate + 4-methylthio 2-oxobutyrate <-> 2-Oxoglutarate + L-Methionine  (cytosol)
   Genes: 1587__SBML_DOT*SBML_DOT__peg_._2083

10. 3-Mercaptolactate:NAD+ oxidoreductase, EC 1.1.1.27
   NAD + 3-Mercaptolactate <-> NADH + H+ + Mercaptopyruvate  (cytosol)
   Genes: 1587__SBML_DOT*SBML_DOT__peg_._1293 or 1587__SBML_DOT*SBML_DOT__peg_._284 or 1587__SBML_DOT*SBML_DOT__peg_._928

11. Succinyl-CoA:L-homoserine O-succinyltransferase, EC 2.3.1.46
   Succinyl-CoA + L-Homoserine -> CoA + O-Succinyl-L-homoserine  (cytosol)
   Genes: 1587__SBML_DOT*SBML_DOT__peg_._681 or 1587__SBML_DOT*SBML_DOT__peg_._682

Genes: 1587__SBML_DOT*SBML_DOT__peg_._1797, 1587__SBML_DOT*SBML_DOT__peg_._177, 1587__SBML_DOT*SBML_DOT__peg_._498, 1587__SBML_DOT*SBML_DOT__peg_._683, 1587__SBML_DOT*SBML_DOT__peg_._1789, 1587__SBML_DOT*SBML_DOT__peg_._1796, 1587__SBML_DOT*SBML_DOT__peg_._1098, 1587__SBML_DOT*SBML_DOT__peg_._1293, 1587__SBML_DOT*SBML_DOT__peg_._284, 1587__SBML_DOT*SBML_DOT__peg_._928, 1587__SBML_DOT*SBML_DOT__peg_._2083, 1587__SBML_DOT*SBML_DOT__peg_._681, 1587__SBML_DOT*SBML_DOT__peg_._682

Subsystem: Cysteine and methionine metabolism